Threonine and Lysine Metabolism in Salmonella enterica subsp. enterica serovar Typhimurium str. LT2
Subsystem of Salmonella enterica subsp. enterica serovar Typhimurium str. LT2 (cnapy-org/metabolic-pathway-maps), a genome-scale metabolic model of Salmonella enterica subsp. enterica serovar Typhimurium str. LT2. It holds 18 reactions and 19 genes.

- L-Aspartate + ATP <=> 4-Phospho-L-aspartate + ADP in the cytosol. Aspartate kinase (EC 2.7.2.4), encoded by metL [STM4101] or thrA [STM0002] or lysC [STM4220].
- L-Aspartate 4-semialdehyde + Nicotinamide adenine dinucleotide phosphate + Phosphate <=> 4-Phospho-L-aspartate + H+ + Nicotinamide adenine dinucleotide phosphate - reduced in the cytosol. Aspartate-semialdehyde dehydrogenase (EC 1.2.1.11), encoded by asd [STM3539].
- L-Allo-threonine + Nicotinamide adenine dinucleotide phosphate <=> L-2-Amino-3-oxobutanoate + H+ + Nicotinamide adenine dinucleotide phosphate - reduced in the cytosol. L-allo-threonine dehydrogenase (EC 1.1.1.381), encoded by ydfG [STM1511].
- L-2-Amino-3-oxobutanoate + H+ => Aminoacetone + CO2 in the cytosol. L-2-amino-3-oxobutanoate decarboxylation (spontaneous) (EC 1.1.1.381), spontaneous (no gene).
- L-Homoserine + Nicotinamide adenine dinucleotide phosphate <=> L-Aspartate 4-semialdehyde + H+ + Nicotinamide adenine dinucleotide phosphate - reduced in the cytosol. Homoserine dehydrogenase (NADPH) (EC 1.1.1.3), encoded by metL [STM4101] or thrA [STM0002].
- L-Aspartate 4-semialdehyde + Pyruvate => 2,3-Dihydrodipicolinate + 2 H2O + H+ in the cytosol. Dihydrodipicolinate synthase, encoded by dapA [STM2489].
- 2,3-Dihydrodipicolinate + H+ + Nicotinamide adenine dinucleotide phosphate - reduced => Nicotinamide adenine dinucleotide phosphate + 2,3,4,5-Tetrahydrodipicolinate in the cytosol. Dihydrodipicolinate reductase (NADPH) (EC 1.3.1.26), encoded by dapB [STM0064].
- H2O + Succinyl-CoA + 2,3,4,5-Tetrahydrodipicolinate => Coenzyme A + N-Succinyl-2-L-amino-6-oxoheptanedioate in the cytosol. Tetrahydrodipicolinate succinylase (EC 2.3.1.117), encoded by dapD [STM0213].
- 2-Oxoglutarate + N-Succinyl-LL-2,6-diaminoheptanedioate <=> L-Glutamate + N-Succinyl-2-L-amino-6-oxoheptanedioate in the cytosol. Succinyldiaminopimelate transaminase (EC 2.6.1.17), encoded by argD [STM3468].
- ATP + L-Homoserine => ADP + H+ + O-Phospho-L-homoserine in the cytosol. Homoserine kinase (EC 2.7.1.39), encoded by thrB [STM0003].
- H2O + O-Phospho-L-homoserine => Phosphate + L-Threonine in the cytosol. Threonine synthase (EC 4.2.3.1), encoded by thrC [STM0004].
- L-Threonine => Acetaldehyde + Glycine in the cytosol. Threonine aldolase, encoded by glyA [STM2555] or ltaA [STM0934].
- H2O + L-Threonine O-3-phosphate => Phosphate + L-Threonine in the periplasm. Phospho-L-threonine phosphatase (periplasmic) (EC 3.1.3), encoded by aphA [STM4249].
- H2O + N-Succinyl-LL-2,6-diaminoheptanedioate => LL-2,6-Diaminoheptanedioate + Succinate in the cytosol. Succinyl-diaminopimelate desuccinylase (EC 3.5.1.18), encoded by dapE [STM2483].
- LL-2,6-Diaminoheptanedioate <=> Meso-2,6-Diaminoheptanedioate in the cytosol. Diaminopimelate epimerase (EC 5.1.1.7), encoded by dapF [STM3947].
- Meso-2,6-Diaminoheptanedioate + H+ => CO2 + L-Lysine in the cytosol. Diaminopimelate decarboxylase (EC 4.1.1.20), encoded by lysA [STM3013].
- H+ + L-Lysine => 1,5-Diaminopentane + CO2 in the cytosol. Lysine decarboxylase (EC 4.1.1.18), encoded by ldcC [STM0234] or cadA [STM2559].
- L-Allo-threonine => Acetaldehyde + Glycine in the cytosol. L-allo-Threonine Aldolase, encoded by glyA [STM2555] or ltaA [STM0934].

Genes: asd, metL, thrA, lysC, ydfG, lysA, dapF, dapB, dapA, thrB, ldcC, cadA, aphA, dapE, argD, dapD, glyA, ltaA, thrC